Model Exported from COBRA Toolbox (emilpaulitz/PCM): MetaCyc:flavin biosynthesis I (bacteria and plants)
Organism: Arabidopsis thaliana
11 reactions and 6 genes.

1. riboflavin synthase; 2.5.1.9 (R00066)
   2 6,7-Dimethyl-8-(D-ribityl)lumazine + 30.4928 prot_Q9SKU8 => Riboflavin + 5-Amino-6-(1-D-ribitylamino)uracil  (chloroplast)
   Genes: AT2G20690 [At2g20690]

2. 5-amino-6-(5-phospho-D-ribitylamino)uracil phosphohydrolase (reversible) (R07280_REV_EXP_1), EC 3.1.3.104
   Orthophosphate + 2 H+, proton + 5-Amino-6-(1-D-ribitylamino)uracil + 2.74752 prot_Q84VZ1 => H2O, water + 5-Amino-6-(5'-phospho-D-ribitylamino)uracil  (chloroplast)
   Genes: FHY1 [At1g79790]

3. GTP 7,8-8,9-dihydrolase (diphosphate-forming) (R00425), EC 3.5.4.25
   4 H2O, water + Guanosine triphosphate + 0.0379733 prot_P47924 => 2 Orthophosphate + Formate + H+, proton + 2,5-Diamino-6-(5-phospho-D-ribosylamino)pyrimidin-4(3H)-one  (chloroplast)
   Genes: GCH [At5g64300]

4. GTP 7,8-8,9-dihydrolase (diphosphate-forming) (reversible) (R00425_REV), EC 3.5.4.25
   2 Orthophosphate + Formate + H+, proton + 2,5-Diamino-6-(5-phospho-D-ribosylamino)pyrimidin-4(3H)-one + 0.0379733 prot_P47924 => 4 H2O, water + Guanosine triphosphate  (chloroplast)
   Genes: GCH [At5g64300]

5. diaminohydroxyphosphoribosylaminopyrimidine deaminase; 3.5.4.26 (R03459_EXP_1)
   H2O, water + H+, proton + 2,5-Diamino-6-(5-phospho-D-ribosylamino)pyrimidin-4(3H)-one + 0.915057 prot_Q9STY4 => 5-Amino-6-(5'-phosphoribosylamino)uracil + Ammonia  (chloroplast)
   Genes: PHS1 [At3g47390]

6. aminodioxyphosphoribosylaminopyrimidine reductase; 1.1.1.193 (R03458_EXP_1)
   Nicotinamide adenine dinucleotide phosphate - reduced + H+, proton + 5-Amino-6-(5'-phosphoribosylamino)uracil + 1.10903 prot_Q9STY4 => Nicotinamide adenine dinucleotide phosphate + 5-Amino-6-(5'-phospho-D-ribitylamino)uracil  (chloroplast)
   Genes: PHS1 [At3g47390]

7. 5-amino-6-(5-phospho-D-ribitylamino)uracil phosphohydrolase (R07280_EXP_1), EC 3.1.3.104
   H2O, water + 5-Amino-6-(5'-phospho-D-ribitylamino)uracil + 2.74752 prot_Q84VZ1 => Orthophosphate + 2 H+, proton + 5-Amino-6-(1-D-ribitylamino)uracil  (chloroplast)
   Genes: FHY1 [At1g79790]

8. aminodioxyphosphoribosylaminopyrimidine reductase; 1.1.1.193 (R03458_EXP_2)
   Nicotinamide adenine dinucleotide phosphate - reduced + H+, proton + 5-Amino-6-(5'-phosphoribosylamino)uracil + 2.0061 prot_Q8GWP5 => Nicotinamide adenine dinucleotide phosphate + 5-Amino-6-(5'-phospho-D-ribitylamino)uracil  (chloroplast)
   Genes: PyrD [At4g20960]

9. 5-amino-6-(5-phospho-D-ribitylamino)uracil phosphohydrolase (R07280_EXP_2), EC 3.1.3.104
   H2O, water + 5-Amino-6-(5'-phospho-D-ribitylamino)uracil + 4.1869 prot_Q9LDD5 => Orthophosphate + 2 H+, proton + 5-Amino-6-(1-D-ribitylamino)uracil  (chloroplast)
   Genes: AT4G11570 [At4g11570]

10. diaminohydroxyphosphoribosylaminopyrimidine deaminase; 3.5.4.26 (R03459_EXP_2)
   H2O, water + H+, proton + 2,5-Diamino-6-(5-phospho-D-ribosylamino)pyrimidin-4(3H)-one + 2.94178 prot_Q8GWP5 => 5-Amino-6-(5'-phosphoribosylamino)uracil + Ammonia  (chloroplast)
   Genes: PyrD [At4g20960]

11. 5-amino-6-(5-phospho-D-ribitylamino)uracil phosphohydrolase (reversible) (R07280_REV_EXP_2), EC 3.1.3.104
   Orthophosphate + 2 H+, proton + 5-Amino-6-(1-D-ribitylamino)uracil + 4.1869 prot_Q9LDD5 => H2O, water + 5-Amino-6-(5'-phospho-D-ribitylamino)uracil  (chloroplast)
   Genes: AT4G11570 [At4g11570]